One subsystem of bin6_SPAdes_re-assembly_contigs.fa_assembly.RAST.mdl (vicru93/Community-scale-metabolic-modelling-in-AD), a genome-scale metabolic model of an organism or community that the file does not name: 11 reactions and 14 genes.
The model file names no subsystems; reactions are grouped by the subsystem or pathway that their identifiers have in BiGG, VMH, KEGG or MetaCyc, so a group may be only a fragment of its pathway.

1. Transport of succinate, extracellular, EC 2.A.56.-.-
   Succinate [extracellular space] + H+ [extracellular space] <=> Succinate [cytosol] + H+ [cytosol]
   Genes: bin6_SPAdes_re-assembly_contigs.fa_assembly.RAST.CDS.219 and bin6_SPAdes_re-assembly_contigs.fa_assembly.RAST.CDS.219_mRNA
   MetaNetX MNXR104622

2. Na+/Proline-L symporter
   L-Proline [extracellular space] + Na+ [extracellular space] <=> L-Proline [cytosol] + Na+ [cytosol]
   Genes: bin6_SPAdes_re-assembly_contigs.fa_assembly.RAST.CDS.290 and bin6_SPAdes_re-assembly_contigs.fa_assembly.RAST.CDS.290_mRNA
   MetaNetX MNXR103197

3. potassium irreversible transport via proton symporter, EC 2.A.37.-.-
   H+ [extracellular space] + K+ [extracellular space] <=> H+ [cytosol] + K+ [cytosol]
   Genes: bin6_SPAdes_re-assembly_contigs.fa_assembly.RAST.CDS.482 and bin6_SPAdes_re-assembly_contigs.fa_assembly.RAST.CDS.482_mRNA
   MetaNetX MNXR100951

4. Transport of deoxycytidine, extracellular
   H+ [extracellular space] + Deoxycytidine [extracellular space] <=> H+ [cytosol] + Deoxycytidine [cytosol]
   Genes: bin6_SPAdes_re-assembly_contigs.fa_assembly.RAST.CDS.128_mRNA and bin6_SPAdes_re-assembly_contigs.fa_assembly.RAST.CDS.128
   MetaNetX MNXR97209

5. Proton sodium antiport
   H+ [cytosol] + Na+ [extracellular space] <=> H+ [extracellular space] + Na+ [cytosol]
   Genes: bin6_SPAdes_re-assembly_contigs.fa_assembly.RAST.CDS.649 and bin6_SPAdes_re-assembly_contigs.fa_assembly.RAST.CDS.649_mRNA
   MetaNetX MNXR101803

6. phosphate transport in/out via three Na+ symporter, EC 2.A.58.-.-
   Phosphate [extracellular space] + 3 Na+ [extracellular space] => Phosphate [cytosol] + 3 Na+ [cytosol]
   Genes: bin6_SPAdes_re-assembly_contigs.fa_assembly.RAST.CDS.985_mRNA and bin6_SPAdes_re-assembly_contigs.fa_assembly.RAST.CDS.632 and bin6_SPAdes_re-assembly_contigs.fa_assembly.RAST.CDS.632_mRNA and bin6_SPAdes_re-assembly_contigs.fa_assembly.RAST.CDS.985
   MetaNetX MNXR102874

7. deoxyguanosine transport in via proton symport (periplasm)
   H+ [extracellular space] + Deoxyguanosine [extracellular space] <=> H+ [cytosol] + Deoxyguanosine [cytosol]
   Genes: bin6_SPAdes_re-assembly_contigs.fa_assembly.RAST.CDS.128_mRNA and bin6_SPAdes_re-assembly_contigs.fa_assembly.RAST.CDS.128
   MetaNetX MNXR97325

8. O2 transport via diffusion
   O2 [extracellular space] => O2 [cytosol]
   MetaNetX MNXR102090

9. Thiamine transporter
   H+ [extracellular space] + Thiamin [extracellular space] => Thiamin [cytosol] + H+ [cytosol]
   MetaNetX MNXR138863

10. GABA-specific permease
   H+ [extracellular space] + 5-Aminolevulinate [extracellular space] => H+ [cytosol] + 5-Aminolevulinate [cytosol]
   MetaNetX MNXR95061

11. NADP transporter
   NADP [extracellular space] => NADP [cytosol]
   MetaNetX MNXR101896

Subsystem: Transport, extracellular